Pyruvate metabolism in Prevotella copri DSM 18205
Subsystem of EMBL GEMs Prevotella copri DSM 18205, a genome-scale metabolic model of Prevotella copri DSM 18205. It holds 6 reactions and 9 genes.
The model file names no subsystems; reactions are grouped by the subsystem or pathway that their identifiers have in BiGG, VMH, KEGG or MetaCyc, so a group may be only a fragment of its pathway.

1. Acetate kinase, EC 2.7.2.15
   Acetate + ATP <-> Acetyl phosphate + ADP  (cytosol)
   Genes: LK433_RS00930 [WP_006847575_1] or purT [WP_006847765_1]

2. Phosphotransacetylase, EC 2.3.1.8
   Acetyl-CoA + Phosphate <-> Acetyl phosphate + Coenzyme A  (cytosol)
   Genes: pta [WP_006847576_1]

3. Alcohol dehydrogenase (ethanol), EC 1.1.1.71
   Ethanol + Nicotinamide adenine dinucleotide <-> Acetaldehyde + H+ + Nicotinamide adenine dinucleotide - reduced  (cytosol)
   Genes: LK433_RS14485 [WP_006848640_1]

4. D-Lactaldehyde NAD+ oxidoreductase (glutathione-formylating)
   Reduced glutathione + D-Lactaldehyde + Nicotinamide adenine dinucleotide <-> H+ + (R)-S-Lactoylglutathione + Nicotinamide adenine dinucleotide - reduced  (cytosol)
   Genes: LK433_RS14790 [WP_006848173_1]

5. Oxaloacetate decarboxylase, EC 4.1.1.3
   H+ + Oxaloacetate -> CO2 + Pyruvate  (cytosol)
   Genes: LK433_RS09095 [WP_006846469_1] and LK433_RS06575 [WP_006847273_1]

6. Pyruvate formate lyase, EC 2.3.1.54
   Coenzyme A + Pyruvate -> Acetyl-CoA + Formate  (cytosol)
   Genes: pflB [WP_040552808_1] or (pflA [WP_006846989_1] and pflB [WP_040552808_1])

Genes: LK433_RS00930, purT, LK433_RS14485, LK433_RS14790, LK433_RS09095, LK433_RS06575, pflB, pflA, pta